De Novo Triacylglycerol Biosynthesis TG(22:0/17:0/14:0) (SMP0026510, PW027385)

Organism: Homo sapiens
Category: Metabolic

Description
A triglyceride (TG, triacylglycerol, TAG, or triacylglyceride) is an ester derived from glycerol and three fatty acids. Triglycerides are the main constituents of body fat in humans and other animals, as well as vegetable fat. They are also present in the blood to enable the bidirectional transference of adipose fat and blood glucose from the liver, and are a major component of human skin oils. (Wikipedia) De novo biosynthesis of triglycerides is also known as the phosphatidic acid pathway, and it is mainly associated with the liver and adipose tissue. All membrane-localized enzymes are coloured dark green in the image. First, dihydroxyacetone phosphate (or glycerone phosphate) from glycolysis is used by the cytosolic enzyme glycerol-3-phosphate dehydrogenase [NAD(+)] to synthesize sn-glycerol 3-phosphate. Second, the mitochondrial outer membrane enzyme glycerol-3-phosphate acyltransferase esterifies an acyl-group to the sn-1 position of sn-glycerol 3-phosphate to form 1-acyl-sn-glycerol 3-phosphate (lysophosphatidic acid or LPA). The next three steps are localized to the endoplasmic reticulum membrane. The enzyme 1-acyl-sn-glycerol-3-phosphate acyltransferase converts LPA into phosphatidic acid (1,2-diacyl-sn-glycerol 3-phosphate) by esterifying an acyl-group to the sn-2 position of the glycerol backbone. Next, magnesium-dependent phosphatidate phosphatase catalyzes the conversion of phosphatidic acid into diacylglycerol. Last, the enzyme diacylglycerol O-acyltransferase synthesizes triacylglycerol from diacylglycerol and a fatty acyl-CoA.

Proteins
Glycerol-3-phosphate acyltransferase 1, mitochondrial (GPAM, Q9HCL2); Glycerol-3-phosphate dehydrogenase [NAD(+)], cytoplasmic (GPD1, P21695); 1-acyl-sn-glycerol-3-phosphate acyltransferase alpha (AGPAT1, Q99943); Diacylglycerol O-acyltransferase 1 (DGAT1, O75907); Phosphatidate phosphatase LPIN1 (LPIN1, Q14693)

Metabolites
Coenzyme A; DG(22:0/17:0/0:0); Dihydroxyacetone phosphate; Docosanoyl-CoA; Glycerol 3-phosphate; Heptadecanoyl-CoA; Hydrogen Ion; LPA(22:0/0:0); NAD; NADH; PA(22:0/17:0); Phosphate; TG(22:0/17:0/14:0); Tetradecanoyl-CoA; Water

Reactions
1. NADH + Dihydroxyacetone phosphate + Hydrogen Ion => NAD + Glycerol 3-phosphate; catalysed by Glycerol-3-phosphate dehydrogenase [NAD(+)], cytoplasmic (GPD1)
2. Docosanoyl-CoA + Glycerol 3-phosphate => Coenzyme A + LPA(22:0/0:0); catalysed by Glycerol-3-phosphate acyltransferase 1, mitochondrial (GPAM)
3. Heptadecanoyl-CoA + LPA(22:0/0:0) => Coenzyme A + PA(22:0/17:0); catalysed by 1-acyl-sn-glycerol-3-phosphate acyltransferase alpha (AGPAT1)
4. Water + PA(22:0/17:0) => Phosphate + DG(22:0/17:0/0:0); catalysed by Phosphatidate phosphatase LPIN1 (LPIN1)
5. Tetradecanoyl-CoA + DG(22:0/17:0/0:0) => Coenzyme A + TG(22:0/17:0/14:0); catalysed by Diacylglycerol O-acyltransferase 1 (DGAT1)

Linked pathways
Glycolysis via Dihydroxyacetone phosphate

References
PMID 18238778, PMID 21873652, PMID 16214399, PMID 8944226, PMID 24549054, PMID 7772607, PMID 14702039, PMID 17974005